One subsystem of SRR9274966.asm1 (Gibbons-Lab/2021_microbiome_course_data), a genome-scale metabolic model of an organism or community that the file does not name: 13 reactions and 11 genes.
The model file names no subsystems; reactions are grouped by the subsystem or pathway that their identifiers have in BiGG, VMH, KEGG or MetaCyc, so a group may be only a fragment of its pathway.

- Cellobiose + H2O <=> 2 D-Glucose in the cytosol. Beta-glucosidase (EC 3.2.1.21, 3.2.1.74), encoded by k141_38_23 or k141_38_34.
- H2O + Maltose 6'-phosphate <=> D-Glucose 6-phosphate + D-Glucose in the cytosol. Maltose 6  phosphate glucosidase (EC 3.2.1.122), no gene assigned.
- H2O + Sucrose 6-phosphate => Beta-D-fructose + D-Glucose 6-phosphate in the cytosol. FFSD_2, encoded by k141_70_24.
- 4 ADPglucose => 4 ADP + Glycogen 4 units linear glucan + 4 H+ in the cytosol. Glycogen synthase  ADPGlc   4 units, no gene assigned.
- Glycogen 4 units linear glucan => Branching glycogen 4 units in the cytosol. 1 4 alpha glucan branching enzyme  glyg4n   bglyg4n, encoded by k141_28_24.
- Branching glycogen 4 units + 4 Phosphate => 4 D-Glucose 1-phosphate in the cytosol. Glycogen phosphorylase  4 units, encoded by k141_16_42.
- Branching glycogen 4 units => Glycogen 4 units linear glucan in the cytosol. Glycogen debranching enzyme  bglyg4n   glyg4n, encoded by k141_28_6.
- Glycogen 4 units linear glucan + 4 Phosphate => 4 D-Glucose 1-phosphate in the cytosol. Glycogen phosphorylase  4 units, encoded by k141_16_42.
- Branching glycogen 4 units + H2O => Maltotetraose in the cytosol. Isoamylase, encoded by k141_28_6.
- ATP + Maltose <=> ADP + H+ + Alpha-maltose 1-phosphate in the cytosol. RXN-12960, no gene assigned.
- 2 Alpha-maltose 1-phosphate => Glycogen 4 units linear glucan + 2 Phosphate in the cytosol. Maltosyltransferase  4 units specific, encoded by k141_64_112.
- H2O + Maltose => 2 D-Glucose in the cytosol. Alpha glucosidase (EC 3.2.1.20), encoded by k141_21_55 or k141_5_3 or k141_70_71.
- Maltose + Phosphate => H2O + Maltose 6'-phosphate in the cytosol. MNXR86162, encoded by k141_16_10.

Genes: k141_38_23, k141_38_34, k141_70_24, k141_28_24, k141_16_42, k141_28_6, k141_21_55, k141_5_3, k141_70_71, k141_64_112, k141_16_10

Subsystem: Starch and sucrose metabolism